AGORA2 Salmonella enterica subsp enterica serovar Agona str 19 F 03: Vitamin A metabolism
Organism: Salmonella enterica subsp enterica serovar Agona str 19 F 03
4 reactions and 8 genes.

1. Retinol Dehydrogenase (All-Trans), EC 1.1.1.1, 1.1.1.105
   NAD+ + All-trans-Retinol <=> H+ + NADH + All-trans-Retinal  (cytosol)
   Genes: WP_000864936.1 or SA19_RS27020 or WP_000152567.1 or SA19_RS17565 or SA19_RS16650

2. Retinol Isomerase (11-Cis), EC 5.2.1.7
   All-trans-Retinol <=> 11-cis-retinol  (cytosol)
   Genes: WP_001216339.1

3. Long-Chain-Alcohol O-Fatty-Acyltransferase, EC 2.3.1.75, 2.3.1.76, 2.3.1.135
   Palmitoyl-CoA (n-C16:0CoA) + 11-cis-retinol <=> 11-Cis-Retinyl-Palmitate + CoA  (cytosol)
   Genes: SA19_RS20680 or WP_000086692.1

4. Acyl-CoA:retinol O-acyltransferase
   Acyl coenzyme A + All-trans-Retinol <=> Retinyl Ester + CoA + H+  (cytosol)
   Genes: WP_000086692.1 or SA19_RS20680

Genes: SA19_RS20680, WP_000086692.1, WP_000864936.1, SA19_RS27020, WP_000152567.1, SA19_RS17565, SA19_RS16650, WP_001216339.1